1-Acyl-sn-glycero-3-phosphoglycerol (N-C16:1) metabolism (SMP0680402)

Organism: Campylobacter concisus
Category: Metabolite Pathway / Metabolic
Propagated by homology from SMP0653504

Description:
The metabolism of 1-Acyl-sn-glycero-3-phosphoethanolamine compounds represents a tightly coordinated sequence of biosynthetic and degradative processes that connect lipid metabolism with central carbon pathways such as glycolysis. The pathway typically begins with the formation of glycerol 3-phosphate, generated through the NADPH-dependent reduction of dihydroxyacetone phosphate (DHAP) by glycerol-3-phosphate dehydrogenase, linking the lipid pathway to glycolytic intermediates. This glycerol 3-phosphate then serves as a foundational scaffold for phospholipid biosynthesis. In the first acylation step, glycerol-3-phosphate acyltransferase transfers an acyl group from a corresponding acyl-CoA (such as lauroyl-, myristoyl-, or palmitoyl-CoA) to the sn-1 position, producing a lysophosphatidic acid (LysoPA) species. A second acyl chain, typically unsaturated, is added at the sn-2 position by 1-acylglycerol-3-phosphate O-acyltransferase, forming a fully acylated phosphatidic acid (PA). This PA is then activated by CDP-diglyceride synthetase using cytidine triphosphate (CTP) to yield CDP-diacylglycerol (CDP-DG), a key intermediate in the biosynthesis of phospholipids. Through the action of phosphatidylserine synthase, L-serine is incorporated to form phosphatidylserine (PS), which is subsequently decarboxylated by phosphatidylserine decarboxylase to produce phosphatidylethanolamine (PE). This PE can then undergo N-acylation of its ethanolamine headgroup, catalyzed by phospholipase A1, which transfers an additional acyl group (often saturated) from an acyl-CoA to form 1-Acyl-sn-glycero-3-phosphoethanolamine (N-acyl-PE). At this point, the N-acyl-PE molecule may function as a membrane-associated signaling or structural lipid. However, it can also be routed back into central metabolism. Glycerophosphoryl diester phosphodiesterase hydrolyzes the compound to yield 1-acyl-sn-glycerol 3-phosphate, ethanolamine, and a proton. The liberated ethanolamine is further catabolized by ethanolamine ammonia-lyase, which converts it into acetaldehyde and ammonia. Acetaldehyde is then oxidized by acetaldehyde dehydrogenase in the presence of NAD⁺ and Coenzyme A to form acetyl-CoA, a core metabolic intermediate that feeds directly into the TCA cycle or glycolysis via the acetyl-CoA.